Cysteine and methionine metabolism in an organism or community that the file does not name
Subsystem of S64_minglc_871_04-11-2021 (andreas-wagner-uzh/community-assembly-2022), a genome-scale metabolic model of an organism or community that the file does not name. It holds 11 reactions.
The model file names no subsystems; reactions are grouped by the subsystem or pathway that their identifiers have in BiGG, VMH, KEGG or MetaCyc, so a group may be only a fragment of its pathway.

1. L-Serine hydro-lyase (deaminating) (R00590)
   L-Serine => H2O + Dehydroalanine  (cytosol)

2. 3'-Phosphoadenylylsulfate:2-Aminoacrylate sulfotransferase (R08699)
   3-phosphoadenylylsulfate + 2 H+ + Dehydroalanine => Adenosine 3-5-bisphosphate + L-Cysteate  (cytosol)

3. L-cysteate bisulfite-lyase (deaminating) (R07634)
   H2O + L-Cysteate => NH3 + Pyruvate + H+ + Sulfite  (cytosol)

4. L-Cysteine L-homocysteine-lyase (deaminating) (R00782)
   H2O + L-Cysteine <=> NH3 + Pyruvate + H2S  (cytosol)

5. 3-sulfolactate bisulfite-lyase (R07633)
   3-Sulfolactate => Pyruvate + H+ + Sulfite  (cytosol)

6. 3-Sulfino-L-alanine:2-oxoglutarate aminotransferase (R02619)
   2-Oxoglutarate + 3sala => L-Glutamate + 3-Sulfinopyruvate  (cytosol)

7. (R)-2-hydroxyacid:NADP+ oxidoreductase (R07137)
   NADP + (2R)-3-Sulfolactate <=> NADPH + H+ + 3-Sulfopyruvate  (cytosol)

8. O-Acetyl-L-homoserine succinate-lyase (adding cysteine) (R03217)
   L-Cysteine + O-Acetyl-L-homoserine => Acetate + (2R)-2-azaniumyl-4-{[(2R)-2-azaniumyl-2-carboxylatoethyl]sulfanyl}butanoate  (cytosol)

9. D-Cysteine sulfide-lyase (deaminating) (R01874)
   H2O + D-Cysteine => NH3 + Pyruvate + H2S  (cytosol)

10. L-Cysteine:2-oxoglutarate aminotransferase (R00896)
   2-Oxoglutarate + L-Cysteine <=> 2-Aminoglutaric acid + mercppyr  (cytosol)

11. 3-Mercaptopyruvate:cyanide sulfurtransferase (R03105)
   Sulfite + mercppyr => Pyruvate + H+ + tsul  (cytosol)